Exchange and demand reactions in an organism or community that the file does not name
Subsystem of S61_minglc_871_04-11-2021 (andreas-wagner-uzh/community-assembly-2022), a genome-scale metabolic model of an organism or community that the file does not name. It holds 314 reactions.

Boundary reactions, extracellular space, leaves the system: g3ps; Glucuronate; kdo2-lipid iva; D-Lactate; progly; 3'-CMP; octanoate; Succinate; Pyruvate; Acetaldehyde; malttr; hacolipa; acolipa; glyc3p; ttdca; din; udpacgal; gtp; for; chol; 3amp; glcr; no; 3gmp; gal; idon-L; fald; 3ump; tyr-L; trp-L; D-Malate; acmum; tyrp; tre; adn; cit; csn; fuc-L; arab-L; pppn; ins; udpgal; g3pi; galctn-L; dca; tma; butso3; so2; ddca; cgly; LalaDgluMdapDala; manglyc; adocbl; malthx; ala-L; gly; gthrd; fecrm; xyl-D; fe3; maltpt; no3; so3; cys-D; melib; lipa_cold; skm; feenter; asn-L; cytd; xylu-L; fe3dhbzs; feoxam; udpg; oxam; ptrc; thm; dgmp; ac; peamn; duri; cpgn; 4hba; acac; cys-L; uacgam; gmp; glyc; 3hcinnm; gam6p; his-L; eca4colipa; h2o2; etoh; gua; ade; ump; 23cump; sulfac; rib-D; acgam; 12ppd-R; nac; xmp; 12ppd-S; cbl1; 3hpppn; colipa; 4-hydroxy-5-methyl-3(2H)-furanone; gam; cpgn-un; metsox-S-L; dump; ser-D; cu; 2,5-Diaminopentanoate; tmao; thrp; halipa; fruur; gln-L; glyb; no2; 23cgmp; pro-L; acnam; hdca; n2o; lys-L; akg; hxan; frulys; ile-L; uri; mso3; pacald; lipa; lac-L; man6p; 23dappa; 26dap-M; glyald; taur; 23ccmp; enlipa; pnto-R; dimp; fe3hox; dtmp; glyc2p.
Boundary reactions, extracellular space, leaves the system: gdp; psclys; 2ddglcn; dms; nmn; ppt; mnl; Sorbitol; 5dglcn; alltn; acser; 34dhpac; hxa; tym; tartr-L; inost; g3pg; 14glucan; alaala; but; cmp; ppa; enter; ser-L; f6p; galct-D; anhgm; xtsn; etha; aacald; asp-L; ura; dAMP; fe3dcit; 4abut; metsox-R-L; rmn; 15dap; xan; dopa; glyclt; 23camp; fru; ocdcea; ocdca; galur; pser-L; dcyt; thr-L; hdcea; malt; fe3hox-un; tcynt; gal1p; hom-L; met-D; indole; r5p; g1p; dha; thym; g3pc; sucr; ttdcea; dgsn; lyx-L; acgam1p; orot; galctn-D; cyan; met-L; ppal; cynt; thymd; dad-2; isetac; Fumarate; tsul; leu-L; ethso3; h2s; LalaDgluMdap; gal-bD; ascb-L; pheme; imp; val-L; gsn; ala-B; glu-L; arg-L; dmso; all-D; amp; minohp; urea; acmana; arbtn; arbtn; g3pe; h2; dcmp; fecrm-un; Glycerate; 5'-deoxyribose; acgal; feoxam-un; galt; maltttr; lcts; agm; ala-D; glcn; mmet; spmd; glcur1p; udpglcur; g6p; acgal1p; phe-L; man; mal-L; 4hoxpacd; 3-Hydroxypropanoate; C01013; 5-Methylthio-D-ribose; C03089; L-alanine-D-glutamate; L-alanine-L-glutamate; Arbutin; C06186; Aerobactin; Biotin; C00120; N,N'-diacetylchitobiose; C01674; Core oligosaccharide lipid A diphosphate; fe3hox-un; feoxam-un; L-Galactonate; C15930; Lipoate; C00725; Methanol; C00132; metsox_S__L_e; L-Methionine Sulfoxide; Pyridoxamine; C00534; Pyridoxal; C00250; Pyridoxine; C00314; Quinate; C00296; D-tartrate; C02107.
Boundary reactions, extracellular space, both ways: mg2; o2; cu2; so4; glc-D; pi; h2o; ca2; co2; mobd; Chloride; fe2; mn2; ni2; zn2; cobalt2; k; h; nh4; Chloride; C00698.
Boundary reactions, cytosol, leaves the system: amob.